Pathway: Terpenoid backbone biosynthesis - Sulfitobacter sp. OXR-159
KEGG pathway sulq00900
Organism: Sulfitobacter sp. OXR-159 (Prokaryotes > Bacteria > Alphaproteobacteria > Sulfitobacter)
Projected from a reference pathway through KEGG orthologs, so not all of it need apply to this organism.
Only part of this genome's gene assignments is listed here.
Class: Metabolism > Metabolism of terpenoids and polyketides

## Reactions
  2-C-Methyl-D-erythritol 2,4-cyclodiphosphate => 1-Hydroxy-2-methyl-2-butenyl 4-diphosphate. 2-C-Methyl-D-erythritol 2,4-cyclodiphosphate + 2 Reduced ferredoxin <=> 1-Hydroxy-2-methyl-2-butenyl 4-diphosphate + H2O + 2 Oxidized ferredoxin (R08689, EC 1.17.7.1). Catalysed by (E)-4-hydroxy-3-methylbut-2-enyl-diphosphate synthase: ispG (T8A63_06355).
  2-C-Methyl-D-erythritol 2,4-cyclodiphosphate => 1-Hydroxy-2-methyl-2-butenyl 4-diphosphate. 1-Hydroxy-2-methyl-2-butenyl 4-diphosphate + H2O + Oxidized flavodoxin <=> 2-C-Methyl-D-erythritol 2,4-cyclodiphosphate + Reduced flavodoxin (R10859, EC 1.17.7.3). Catalysed by (E)-4-hydroxy-3-methylbut-2-enyl-diphosphate synthase: ispG.
